One subsystem of Streptococcus_pyogenes_M1_GAS_SEED_model (yw595/SEED), a genome-scale metabolic model of Streptococcus pyogenes M1 GAS: 5 reactions and 4 genes.
The model file names no subsystems; reactions are grouped by the subsystem or pathway that their identifiers have in BiGG, VMH, KEGG or MetaCyc, so a group may be only a fragment of its pathway.

1. Acetyl-CoA:orthophosphate acetyltransferase, EC 2.3.1.8
   Phosphate + Acetyl-CoA + H+ <-> CoA + Acetylphosphate  (cytosol)
   Genes: peg.859

2. ATP:(d)GMP phosphotransferase, EC 2.7.4.8
   ATP + dGMP <-> ADP + dGDP  (cytosol)
   Genes: peg.1258

3. ATP:(d)GMP phosphotransferase, EC 2.7.4.8
   ATP + GMP <-> ADP + GDP  (cytosol)
   Genes: peg.1258

4. D-Glyceraldehyde-3-phosphate ketol-isomerase, EC 5.3.1.1
   Glyceraldehyde3-phosphate <-> Glycerone-phosphate  (cytosol)
   Genes: peg.443

5. ATP:carbamate phosphotransferase, EC 2.7.2.2
   ATP + CO2 + NH3 <-> ADP + H+ + Carbamoylphosphate  (cytosol)
   Genes: peg.1190

Subsystem: MLST